blankName (kaist-sbml/BtaSBML2964): Glutathione metabolism
Organism: Homo sapiens
17 reactions and 29 genes.

- formylglutathione + H+ + NADH ⇌ hydroxymethylglutathione + NAD+ in the cytosol. S-(hydroxymethyl)glutathione dehydrogenase (EC 1.1.1.284), encoded by ADH5. PMID 18288723. KEGG R06983; MetaNetX MNXR105463, MNXR99237.
- formylglutathione + H2O → formate + GSH + H+ in the cytosol. S-Formylglutathione hydrolase (EC 3.1.2.12), encoded by ESD. PMID 18288723. KEGG R00527; MetaNetX MNXR104357.
- 2 GSH + H2O2 → GSSG + 2 H2O in the cytosol. glutathione:hydrogen-peroxide oxidoreductase (EC 1.11.1.9, 1.11.1.15), encoded by GPX7 or PRDX5 or GPX8 or GPX4 or PRDX6 or GPX3 or PRDX2 or GPX5 or GPX1 or GPX2 or GPX6 or PRDX3 or PRDX1. PMID 12427732, 2229017, 25178, 28781, 4209402, 6882790, 7437054. Rhea 16834, 16833; KEGG R00274; MetaNetX MNXR100446.
- GSSG + H+ + NADH → 2 GSH + NAD+ in the cytosol. glutathione:NAD+ oxidoreductase (EC 1.8.1.7), encoded by GSR. PMID 10781871, 12821209, 237878, 31912, 4380255, 8981046, 9621574. KEGG R00094; MetaNetX MNXR100097.
- GSH + H2O → cys-gly + glutamate in the cytosol. glutathione gamma-glutamylaminopeptidase (EC 2.3.2.2, 3.4.11.4), encoded by GGT7 or GGT6 or GGT5 or GGT1. PMID 1968061, 3511062. KEGG R00494; MetaNetX MNXR100136.
- cys-gly + H2O → cysteine + glycine in the cytosol. L-cysteinylglycine dipeptidase (EC 3.4.11.1, 3.4.11.2), encoded by NPEPPS or ANPEP or LAP3. PMID 16189153, 9751082. KEGG R00899; MetaNetX MNXR95828.
- ATP + cysteine + glutamate → ADP + gamma-glutamyl-cysteine + H+ + Pi in the cytosol. L-glutamate:L-cysteine gamma-ligase (ADP-forming) (EC 6.3.2.2), encoded by GCLM and GCLC. PMID 10218110, 10978506. KEGG R00894; MetaNetX MNXR100074.
- ATP + gamma-glutamyl-cysteine + glycine → ADP + GSH + H+ + Pi in the cytosol. gamma-L-glutamyl-L-cysteine:glycine ligase (ADP-forming) (EC 6.3.2.3), encoded by GSS. PMID 10978506, 11080313, 2888673. Rhea 13558, 13557; KEGG R00497; MetaNetX MNXR100450.
- alanine [cytosol] + GSH [cytosol] → (5-L-glutamyl)-L-amino acid [extracellular] + cys-gly [extracellular]. MAR08769 (EC 2.3.2.2), encoded by GGT7 or GGT6 or GGT5 or GGT1. MetaNetX MNXR100452.
- (5-L-glutamyl)-L-amino acid [extracellular] → 5-oxoproline [cytosol] + alanine [cytosol]. MAR08770 (EC 2.3.2.4), encoded by GGCT or GGACT. MetaNetX MNXR100126.
- 5-oxoproline + ATP + 2 H2O → ADP + glutamate + H+ + Pi in the cytosol. 5-oxo-L-proline amidohydrolase (ATP-hydrolysing) (EC 3.5.2.9), encoded by OPLAH. PMID 10078874, 9516961. KEGG R00251; MetaNetX MNXR102200.
- cys-gly + H2O → cysteine + glycine in the extracellular. L-cysteinylglycine dipeptidase (EC 3.4.11.1, 3.4.11.2), encoded by NPEPPS or ANPEP or LAP3. PMID 16189153, 9751082. KEGG R00899; MetaNetX MNXR95828.
- gamma-glutamyl-cysteine → 5-oxoproline + cysteine in the cytosol. gamma-L-glutamyl-L-cysteine gamma-glutamyl cyclotransferase (5-oxoproline-forming) (EC 2.3.2.4), encoded by GGCT or GGACT. PMID 6137189. KEGG R02743; MetaNetX MNXR105350.
- 2 GSH + H2O2 → GSSG + 2 H2O in the extracellular. glutathione:hydrogen-peroxide oxidoreductase (EC 1.11.1.9, 1.11.1.15), encoded by GPX7 or PRDX5 or GPX8 or GPX4 or PRDX6 or GPX3 or PRDX2 or GPX5 or GPX1 or GPX2 or GPX6 or PRDX3 or PRDX1. PMID 12427732, 2229017, 25178, 28781, 4209402, 6882790, 7437054. Rhea 16834, 16833; KEGG R00274; MetaNetX MNXR100446.
- GSH + H2O → cys-gly + glutamate in the extracellular. glutathione gamma-glutamylaminopeptidase (EC 2.3.2.2, 3.4.11.4), encoded by GGT7 or GGT6 or GGT5 or GGT1. PMID 1968061, 3511062. KEGG R00494; MetaNetX MNXR100136.
- GSSG + H+ + NADH → 2 GSH + NAD+ in the mitochondria. glutathione:NAD+ oxidoreductase (EC 1.8.1.7), encoded by GSR. PMID 10781871, 12821209, 237878, 31912, 4380255, 8981046, 9621574. KEGG R00094; MetaNetX MNXR100097.
- 2 GSH + H2O2 → GSSG + 2 H2O in the mitochondria. glutathione:hydrogen-peroxide oxidoreductase (EC 1.11.1.9, 1.11.1.15), encoded by GPX7 or PRDX5 or GPX8 or GPX4 or PRDX6 or GPX3 or PRDX2 or GPX5 or GPX1 or GPX2 or GPX6 or PRDX3 or PRDX1. PMID 12427732, 2229017, 25178, 28781, 4209402, 6882790, 7437054. Rhea 16834, 16833; KEGG R00274; MetaNetX MNXR100446.